Pantoea.dispersa_27_model (LanCong07/maize): Purine and Pyrimidine Biosynthesis
Organism: Pantoea dispersa
17 reactions and 6 genes.
The model file names no subsystems; reactions are grouped by the subsystem or pathway that their identifiers have in BiGG, VMH, KEGG or MetaCyc, so a group may be only a fragment of its pathway.

reaction | equation | compartment | EC | gene rule | PMID
Adenylosuccinate synthase | L-Aspartate + GTP + IMP -> N6-(1,2-Dicarboxyethyl)-AMP + GDP + 2 H+ + Phosphate | cytosol | 6.3.4.4 | - | -
Adenylsuccinate lyase | N6-(1,2-Dicarboxyethyl)-AMP <-> AMP + Fumarate | cytosol | 4.3.2.2 | bin2_fa_88 | -
Adenylosuccinate lyase | (S)-2-[5-Amino-1-(5-phospho-D-ribosyl)imidazole-4-carboxamido]succinate <-> 5-Amino-1-(5-Phospho-D-ribosyl)imidazole-4-carboxamide + Fumarate | cytosol | 4.3.2.2 | bin2_fa_88 | -
Phosphoribosylaminoimidazolecarboxamide formyltransferase | 10-Formyltetrahydrofolate + 5-Amino-1-(5-Phospho-D-ribosyl)imidazole-4-carboxamide <-> 5-Formamido-1-(5-phospho-D-ribosyl)imidazole-4-carboxamide + 5,6,7,8-Tetrahydrofolate | cytosol | 2.1.2.3 | - | -
IMP cyclohydrolase | H2O + IMP <-> 5-Formamido-1-(5-phospho-D-ribosyl)imidazole-4-carboxamide | cytosol | 2.1.2.3, 3.5.4.10 | - | -
Phosphoribosylglycinamide formyltransferase | 10-Formyltetrahydrofolate + N1-(5-Phospho-D-ribosyl)glycinamide <-> N2-Formyl-N1-(5-phospho-D-ribosyl)glycinamide + H+ + 5,6,7,8-Tetrahydrofolate | cytosol | 2.1.2.2 | - | -
Phosphoribosylformylglycinamidine synthase | ATP + N2-Formyl-N1-(5-phospho-D-ribosyl)glycinamide + L-Glutamine + H2O -> ADP + 2-(Formamido)-N1-(5-phospho-D-ribosyl)acetamidine + L-Glutamate + 2 H+ + Phosphate | cytosol | 6.3.5.3 | bin2_fa_77 | -
Aminoimidazole riboside kinase | Aminoimidazole-riboside + ATP -> ADP + 5-amino-1-(5-phospho-D-ribosyl)imidazole + 3 H+ | cytosol | - | - | -
Aspartate carbamoyltransferase | L-Aspartate + Carbamoyl phosphate -> N-Carbamoyl-L-aspartate + H+ + Phosphate | cytosol | 2.1.3.2 | - | -
Dihydoorotic acid dehydrogenase (quinone8) | (S)-Dihydroorotate + Ubiquinone-8 -> Orotate + Ubiquinol-8 | cytosol | - | bin2_fa_124 | -
Orotate phosphoribosyltransferase | Orotidine 5'-phosphate + Diphosphate <-> Orotate + 5-Phospho-alpha-D-ribose 1-diphosphate | cytosol | 2.4.2.10 | bin2_fa_164 | -
Glutamine phosphoribosyldiphosphate amidotransferase | L-Glutamine + H2O + 5-Phospho-alpha-D-ribose 1-diphosphate -> L-Glutamate + Diphosphate + 5-Phospho-beta-D-ribosylamine | cytosol | 2.4.2.14 | bin2_fa_190 | -
Phosphoribosylglycinamide synthase | ATP + Glycine + 5-Phospho-beta-D-ribosylamine <-> ADP + N1-(5-Phospho-D-ribosyl)glycinamide + H+ + Phosphate | cytosol | 6.3.4.13 | - | -
GAR transformylase-T | ATP + Formate + N1-(5-Phospho-D-ribosyl)glycinamide -> ADP + N2-Formyl-N1-(5-phospho-D-ribosyl)glycinamide + H+ + Phosphate | cytosol | 2.1.2.- | bin2_fa_63 | -
Dihydroorotic acid (menaquinone-8) | (S)-Dihydroorotate + Menaquinone 8 -> Menaquinol 8 + Orotate | cytosol | - | bin2_fa_124 | -
Orotidine-5'-phosphate decarboxylase | H+ + Orotidine 5'-phosphate -> CO2 + UMP | cytosol | 4.1.1.23 | - | -
Phosphoribosylaminoimidazolesuccinocarboxamide synthase | 5-amino-1-(5-phospho-D-ribosyl)imidazole-4-carboxylate + L-Aspartate + ATP -> (S)-2-[5-Amino-1-(5-phospho-D-ribosyl)imidazole-4-carboxamido]succinate + ADP + H+ + Phosphate | cytosol | 6.3.2.6 | - | -

Genes: bin2_fa_88, bin2_fa_124, bin2_fa_63, bin2_fa_190, bin2_fa_164, bin2_fa_77